One subsystem of AGORA 1.03 Methylobacterium radiotolerans JCM 2831, a genome-scale metabolic model of Methylobacterium radiotolerans JCM 2831: 8 reactions and 14 genes.

1. 8-amino-7-oxononanoate synthase, EC 2.3.1.47
   L-alanine + H+ + Pimeloyl-CoA <=> 8-Amino-7-oxononanoate + CO2 + CoA  (cytosol)
   Genes: g.1428.peg.6165 or g.1428.peg.6046

2. adenosylmethionine-8-amino-7-oxononanoate transaminase, EC 2.6.1.62
   8-Amino-7-oxononanoate + S-Adenosyl-L-methionine <=> S-Adenosyl-4-methylthio-2-oxobutanoate + 7,8-Diaminononanoate  (cytosol)
   Genes: 426355.14.peg.901

3. dethiobiotin synthase, EC 6.3.3.3
   ATP + CO2 + 7,8-Diaminononanoate => ADP + Dethiobiotin + 3 H+ + phosphate  (cytosol)
   Genes: 426355.14.peg.770

4. Biotin synthase, EC 2.8.1.6
   S-Adenosyl-L-methionine + Dethiobiotin + Sulfur => Biotin + 5-Deoxyadenosine + H+ + L-methionine  (cytosol)
   Genes: 426355.14.peg.5138

5. 8-amino-7-oxononanoate synthase (pimeloyl-ACP), EC 2.3.1.47
   L-alanine + H+ + Pimeloyl-ACP <=> 8-Amino-7-oxononanoate + acyl carrier protein + CO2  (cytosol)
   Genes: 426355.14.peg.902

6. biotin-[acetyl-CoA-carboxylase] ligase, irreversible
   Biotinyl-5-AMP + Diphosphate => ATP + Biotin + H+  (cytosol)
   Genes: g.1428.peg.2777

7. biotin-carboxyl-carrier-protein:carbon-dioxide ligase (ADP-forming)
   Holocarboxylase (biotin covalent bound to Lys residue of apoC) + ATP + Bicarbonate => ADP + Carboxybiotin-carboxyl-carrier protein + H+ + phosphate  (cytosol)
   Genes: unknown gene and g.1428.peg.1380 and unknown gene and g.1428.peg.1824

8. Biotinidase (Biotin), EC 3.5.1.12
   Biocytin + H2O => Biotin + L-lysinium(1+)  (cytosol)
   Genes: g.1428.peg.1054 or g.1428.peg.288 or g.1428.peg.1600 or g.1428.peg.5378 or g.1428.peg.328

Subsystem: Biotin metabolism